Amino sugar and nucleotide sugar metabolism in Legionella pneumophila subsp. pneumophila str. Thunder Bay
Subsystem of 1199191.3 (emmamglass/PATHGENN), a genome-scale metabolic model of Legionella pneumophila subsp. pneumophila str. Thunder Bay. It holds 21 reactions and 22 genes.
The model file names no subsystems; reactions are grouped by the subsystem or pathway that their identifiers have in BiGG, VMH, KEGG or MetaCyc, so a group may be only a fragment of its pathway.
Identifiers like mfun:GXM21_11515 are KEGG genes, often of other species, which seem to stand in for this genome's matching genes.

1. Udp-4-Deoxy-4-Formamido-L-Arabinose:Undecaprenyl-Phosphate 4-Deoxy-4-Formamido-L-Arabinosyltransferase, EC 2.4.2.-, 2.7.8.30
   UDP-L-Ara4FN + H+ + Undecaprenylphosphate <-> Undecaprenyl phosphate alpha-L-Ara4FN + UDP  (cytosol)
   Genes: mfun:GXM21_11515

2. rxn04703, EC 1.1.1.-
   UDP-N-acetyl-D-galactosamine + H2O + 2 NAD <-> UDP-N-acetyl-D-galactosaminuronic acid + 2 NADH + 3 H+  (cytosol)
   Genes: lpm:LP6_0816

3. CDP-4-dehydro-3,6-dideoxy-D-glucose:NAD+ 3-oxydoreductase, EC 1.17.1.1
   CDP-4-dehydro-3,6-dideoxy-D-glucose + H2O + NAD <-> CDP-4-dehydro-6-deoxy-D-glucose + NADH + H+  (cytosol)
   Genes: lpu:LPE509_00079 or msd:MYSTI_07516

4. CDP-4-dehydro-3,6-dideoxy-D-glucose:NADP+ 3-oxydoreductase, EC 1.17.1.1
   H2O + NADP + CDP-4-dehydro-3,6-dideoxy-D-glucose <-> NADPH + H+ + CDP-4-dehydro-6-deoxy-D-glucose  (cytosol)
   Genes: lpu:LPE509_00079 or msd:MYSTI_07516

5. acetyl-CoA:UDP-4-amino-4,6-dideoxy-N-acetyl-beta-L-altrosamine 4-N-acetyltransferase, EC 2.3.1.-, 2.3.1.202
   UDP-2-acetamido-4-amino-2,4,6-trideoxy-beta-L-altrose + Acetyl-CoA -> UDP-2,4-bis(acetamido)-2,4,6-trideoxy-beta-L-altropyranose + CoA + H+  (cytosol)
   Genes: camy:CSUIS_1216

6. UDP-2,4-bis(acetamido)-2,4,6-trideoxy-beta-L-altropyranose hydrolase, EC 3.6.1.57
   UDP-2,4-bis(acetamido)-2,4,6-trideoxy-beta-L-altropyranose + H2O <-> 2,4-Bis(acetamido)-2,4,6-trideoxy-beta-L-altropyranose + UDP  (cytosol)
   Genes: nhl:Nhal_0398 or lpm:LP6_0750

7. phosphoenolpyruvate:2,4-bis(acetylamino)-2,4,6-trideoxy-beta-L-altropyranose transferase (phosphate-hydrolysing, 2,7-acetylamino-transfering, 2-carboxy-2-oxoethyl-forming), EC 2.5.1.97
   2,4-Bis(acetamido)-2,4,6-trideoxy-beta-L-altropyranose + H2O + Phosphoenolpyruvate -> 5,7-Bis(acetylamino)-3,5,7,9-tetradeoxy-L-glycero-alpha-L-manno-2-nonulopyranosonic acid + Phosphate  (cytosol)
   Genes: cac:CA_C2187

8. CTP:pseudaminate cytidylyltransferase, EC 2.7.7.81
   CTP + 5,7-Bis(acetylamino)-3,5,7,9-tetradeoxy-L-glycero-alpha-L-manno-2-nonulopyranosonic acid -> CMP-5,7-diacetamido-3,5,7,9-tetradeoxy-L-glycero-alpha-L-manno-non-2-ulopyranosonate + PPi + H+  (cytosol)
   Genes: wij:BWZ20_09275

9. chitobiose N-acetylglucosaminohydrolase, EC 3.2.1.52
   Chitobiose + H2O <-> 2 N-Acetyl-beta-D-glucosamine  (cytosol)
   Genes: pth:PTH_2281 or lpm:LP6_0874 or lpu:LPE509_01975

10. phosphoenolpyruvate:N-acetyl-D-mannosamine C-(1-carboxyvinyl)transferase (phosphate-hydrolysing, 2-carboxy-2-oxoethyl-forming), EC 2.5.1.56
   N-Acetyl-D-mannosamine + H2O + Phosphoenolpyruvate -> 5-acetamido-3,5-dideoxy-D-glycero-beta-D-galacto-non-2-ulopyranosonate + Phosphate  (cytosol)
   Genes: ssut:TL13_1188

11. Phosphoenolpyruvate:N-Acetyl-D-Mannosamine-6-Phosphate C-(1-Carboxyvinyl)Transferase (Phosphate-Hydrolysing, 2-Carboxy-2-Oxoethyl-Forming), EC 2.5.1.56, 2.5.1.57
   N-Acetylmannosamine 6-phosphate + H2O + Phosphoenolpyruvate -> N-Acetylneuraminate 9-phosphate + Phosphate  (cytosol)
   Genes: ssut:TL13_1188

12. UDP-N-acetylmuramate:NADP+ oxidoreductase, EC 1.1.1.158, 1.3.1.98
   NADP + UDP-MurNAc <-> UDP-N-acetylglucosamine enolpyruvate + NADPH + H+  (cytosol)
   Genes: lpu:LPE509_00422

13. UDP-N-acetylmuramate:NADP+ oxidoreductase, EC 1.1.1.158, 1.3.1.98
   UDP-MurNAc + NAD <-> NADH + H+ + UDP-N-acetylglucosamine enolpyruvate  (cytosol)
   Genes: lpu:LPE509_00422

14. Phosphoglucosamine Mutase, EC 5.4.2.10
   D-Glucosamine phosphate <-> D-Glucosamine1-phosphate  (cytosol)
   Genes: lpn:lpg2794

15. Glucosamine-1-Phosphate N-Acetyltransferase, EC 2.3.1.157
   D-Glucosamine1-phosphate + Acetyl-CoA -> CoA + H+ + N-Acetyl-D-glucosamine1-phosphate  (cytosol)
   Genes: lpn:lpg2875

16. Udp-N-Acetylglucosamine Diphosphorylase, EC 2.7.7.23
   N-Acetyl-D-glucosamine1-phosphate + UTP <-> PPi + UDP-N-acetylglucosamine  (cytosol)
   Genes: lpn:lpg2875

17. Udp-N-Acetylglucosamine Hydro-Lyase (Inverting; Udp-2-Acetamido-2,6-Dideoxy-Beta-L-Arabino-Hexos-4-Ulose-Forming), EC 4.2.1.115
   UDP-N-acetylglucosamine -> UDP-2-acetamido-2,6-dideoxy-beta-L-arabino-4-hexulose + H2O  (cytosol)
   Genes: hmu:Hmuk_1471 or lpm:LP6_0759

18. Udp-4-Amino-4,6-Dideoxy-N-Acetyl-Beta-L-Altrosamine:2-Oxoglutarate Aminotransferase, EC 2.6.1.92
   UDP-2-acetamido-4-amino-2,4,6-trideoxy-beta-L-altrose + 2-Oxoglutarate <-> L-Glutamate + UDP-2-acetamido-2,6-dideoxy-beta-L-arabino-4-hexulose  (cytosol)
   Genes: cni:Calni_0710

19. rxn07474, EC 2.6.1.87, 2.6.1.92
   UDP-L-Ara4O + L-Glutamate <-> UDP-L-Ara4N + 2-Oxoglutarate  (cytosol)
   Genes: ded:DHBDCA_p2675

20. UDP-N-acetyl-D-glucosamine 2-epimerase, EC 5.1.3.14
   UDP-N-acetylglucosamine <-> UDP-N-acetyl-D-mannosamine  (cytosol)
   Genes: lpil:LIP_2377

21. Phosphoenolpyruvate:Udp-N-Acetyl-D-Glucosamine 1-Carboxyvinyl-Transferase, EC 2.5.1.7
   UDP-N-acetylglucosamine + Phosphoenolpyruvate -> UDP-N-acetylglucosamine enolpyruvate + Phosphate  (cytosol)
   Genes: lpo:LPO_0925

Genes: hmu:Hmuk_1471, lpm:LP6_0759, mfun:GXM21_11515, lpm:LP6_0816, lpil:LIP_2377, lpu:LPE509_00079, msd:MYSTI_07516, camy:CSUIS_1216, cac:CA_C2187, pth:PTH_2281, lpm:LP6_0874, lpu:LPE509_01975, nhl:Nhal_0398, lpm:LP6_0750, wij:BWZ20_09275, lpn:lpg2875, ded:DHBDCA_p2675, ssut:TL13_1188, lpu:LPE509_00422, lpo:LPO_0925, cni:Calni_0710, lpn:lpg2794